One subsystem of Path2Models BMID000000142074, a genome-scale metabolic model of Chlamydophila psittaci (strain ATCC VR-125 / 6BC): 1 reaction.
The model assigns no subsystems; reactions are grouped by the KEGG pathway of their KEGG reaction, so a group may be only a fragment of its pathway. Arrows are two-way because the pipeline did not curate directions.

- 2-oxoglutarate + L-tyrosine zwitterion ⇌ 3-(4-hydroxyphenyl)pyruvate + L-glutamate in the intracellular. L-tyrosine:2-oxoglutarate aminotransferase (EC 2.6.1.1, 2.6.1.5, 2.6.1.57, 2.6.1.9), no gene assigned.

Subsystem: Isoquinoline alkaloid biosynthesis